One subsystem of Path2Models BMID000000140821, a genome-scale metabolic model of Alkaliphilus oremlandii (strain OhILAs): 12 reactions and 16 genes.
The model assigns no subsystems; reactions are grouped by the KEGG pathway of their KEGG reaction, so a group may be only a fragment of its pathway. Arrows are two-way because the pipeline did not curate directions.

1. UDPglucose:1,2-diacylglycerol 3-D-glucosyltransferase, EC 2.4.1.157
   H(+) + UDP + 3-D-Glucosyl-1,2-diacylglycerol ⇌ UDP-D-glucose(2-) + 1,2-diacyl-sn-glycerol  (intracellular)
   Genes: Clos_0260

2. ATP:1,2-diacylglycerol 3-phosphotransferase, EC 2.7.1.107
   H(+) + a 1,2-diacylglycerol-3-phosphate + ADP ⇌ ATP + 1,2-diacyl-sn-glycerol  (intracellular)
   Genes: Clos_1249 or MetaCyc_GHBG_1211_MONOMER or MetaCyc_GHBG_1278_MONOMER or MetaCyc_GHBG_2977_MONOMER

3. 1,2-diacyl-sn-glycerol 3-phosphate phosphohydrolase, EC 3.1.3.4, 3.1.3.81
   1,2-diacyl-sn-glycerol + phosphate ⇌ a 1,2-diacylglycerol-3-phosphate + H2O  (intracellular)
   Genes: Clos_1249

4. acyl-CoA:1-acyl-sn-glycerol-3-phosphate 2-O-acyltransferase, EC 2.3.1.51
   a 1,2-diacylglycerol-3-phosphate + CoA ⇌ 1-acyl-sn-glycerol 3-phosphate + acyl-CoA  (intracellular)
   Genes: Clos_1563 or MetaCyc_GHBG_1593_MONOMER

5. acyl-CoA:sn-glycerol-3-phosphate 1-O-acyltransferase, EC 2.3.1.15
   CoA + 1-acyl-sn-glycerol 3-phosphate ⇌ acyl-CoA + sn-glycerol 3-phosphate(2-)  (intracellular)
   Genes: Clos_1400 or Clos_1451 or MetaCyc_GHBG_1481_MONOMER

6. ATP:glycerol 3-phosphotransferase, EC 2.7.1.30
   H(+) + sn-glycerol 3-phosphate(2-) + ADP ⇌ ATP + alditol  (intracellular)
   Genes: Clos_1002 or MetaCyc_GHBG_1027_MONOMER

7. glycerol:NAD+ 2-oxidoreductase, EC 1.1.1.1, 1.1.1.14, 1.1.1.287, 1.1.1.6, 1.1.99.22
   H(+) + NADH(2-) + glycerone ⇌ NAD(+) + alditol  (intracellular)
   Genes: Clos_2306

8. glycerol:NADP+ 2-oxidoreductase (glycerone-forming), EC 1.1.1.-, 1.1.1.156
   H(+) + glycerone + NADPH ⇌ NADP(+) + alditol  (intracellular)
   Genes: Clos_2306

9. sn-glycerol-3-phosphate phosphohydrolase, EC 3.1.3.21
   H2O + sn-glycerol 3-phosphate(2-) ⇌ alditol + phosphate  (intracellular)
   Genes: Clos_1002

10. 1-acylglycerol acylhydrolase, EC 3.1.1.23, 3.1.1.79
   H2O + a monoacylglycerol ⇌ H(+) + fatty acid anion + alditol  (intracellular)
   Genes: MetaCyc_GHBG_98_MONOMER

11. triacylglycerol acylhydrolase, EC 3.1.1.3, 3.1.1.34, 3.1.1.79
   H2O + a triacylglycerol ⇌ H(+) + 1,2-diacyl-sn-glycerol + fatty acid anion  (intracellular)
   Genes: MetaCyc_GHBG_1527_MONOMER

12. D-Glyceraldehyde:NAD+ oxidoreductase, EC 1.2.1.3
   H2O + D-glyceraldehyde + NAD(+) ⇌ 2 H(+) + NADH(2-) + D-glycerate  (intracellular)
   Genes: Clos_0626

Subsystem: Glycerolipid metabolism